Reactions with no subsystem in Saccharomyces cerevisiae S288C (part 128 of 132)
Subsystem of modelSCE_Amylase (edkerk/pcSecYeastSpecies), a genome-scale metabolic model of Saccharomyces cerevisiae S288C. It holds 21266 reactions and 874 genes.

21058. r_YHR085W_peptide_translation
   1342 H2O + 671 ATP + 671 GTP + 16 Ala-tRNA(Ala) + 16 Arg-tRNA(Arg) + 14 Asn-tRNA(Asn) + 20 Asp-tRNA(Asp) + 5 Cys-tRNA(Cys) + 19 Gln-tRNA(Gln) + 16 Glu-tRNA(Glu) + 16 Gly-tRNA(Gly) + 10 His-tRNA(His) + 25 Ile-tRNA(Ile) + 38 Leu-tRNA(Leu) + 36 Lys-tRNA(Lys) + 5 Met-tRNA(Met) + 11 Phe-tRNA(Phe) + 10 Pro-tRNA(Pro) + 21 Ser-tRNA(Ser) + 27 Thr-tRNA(Thr) + 2 Trp-tRNA(Trp) + 7 Tyr-tRNA(Tyr) + 21 Val-tRNA(Val) -> 1342 H+ + 1342 phosphate + 671 ADP + 671 GDP + 16 tRNA(Ala) + 16 tRNA(Arg) + 14 tRNA(Asn) + 20 tRNA(Asp) + 5 tRNA(Cys) + 19 tRNA(Gln) + 16 tRNA(Glu) + 16 tRNA(Gly) + 10 tRNA(His) + 25 tRNA(Ile) + 38 tRNA(Leu) + 36 tRNA(Lys) + 5 tRNA(Met) + 11 tRNA(Phe) + 10 tRNA(Pro) + 21 tRNA(Ser) + 27 tRNA(Thr) + 2 tRNA(Trp) + 7 tRNA(Tyr) + 21 tRNA(Val) + YHR085W_peptide  (cytoplasm)

21059. r_YHR088W_peptide_translation
   1186 H2O + 593 ATP + 593 GTP + 6 Ala-tRNA(Ala) + 23 Arg-tRNA(Arg) + 22 Asn-tRNA(Asn) + 12 Asp-tRNA(Asp) + Cys-tRNA(Cys) + 12 Gln-tRNA(Gln) + 32 Glu-tRNA(Glu) + 13 Gly-tRNA(Gly) + 8 His-tRNA(His) + 25 Ile-tRNA(Ile) + 24 Leu-tRNA(Leu) + 32 Lys-tRNA(Lys) + 5 Met-tRNA(Met) + 18 Phe-tRNA(Phe) + 12 Pro-tRNA(Pro) + 8 Ser-tRNA(Ser) + 19 Thr-tRNA(Thr) + Trp-tRNA(Trp) + 8 Tyr-tRNA(Tyr) + 15 Val-tRNA(Val) -> 1186 H+ + 1186 phosphate + 593 ADP + 593 GDP + 6 tRNA(Ala) + 23 tRNA(Arg) + 22 tRNA(Asn) + 12 tRNA(Asp) + tRNA(Cys) + 12 tRNA(Gln) + 32 tRNA(Glu) + 13 tRNA(Gly) + 8 tRNA(His) + 25 tRNA(Ile) + 24 tRNA(Leu) + 32 tRNA(Lys) + 5 tRNA(Met) + 18 tRNA(Phe) + 12 tRNA(Pro) + 8 tRNA(Ser) + 19 tRNA(Thr) + tRNA(Trp) + 8 tRNA(Tyr) + 15 tRNA(Val) + YHR088W_peptide  (cytoplasm)

21060. r_YHR141C_peptide_translation
   430 H2O + 215 ATP + 215 GTP + 6 Ala-tRNA(Ala) + 8 Arg-tRNA(Arg) + Asn-tRNA(Asn) + Asp-tRNA(Asp) + 5 Cys-tRNA(Cys) + 9 Gln-tRNA(Gln) + 3 Glu-tRNA(Glu) + 9 Gly-tRNA(Gly) + 4 His-tRNA(His) + 7 Leu-tRNA(Leu) + 23 Lys-tRNA(Lys) + 2 Met-tRNA(Met) + 5 Phe-tRNA(Phe) + 2 Pro-tRNA(Pro) + 2 Ser-tRNA(Ser) + 10 Thr-tRNA(Thr) + 3 Tyr-tRNA(Tyr) + 7 Val-tRNA(Val) -> 430 H+ + 430 phosphate + 215 ADP + 215 GDP + 6 tRNA(Ala) + 8 tRNA(Arg) + tRNA(Asn) + tRNA(Asp) + 5 tRNA(Cys) + 9 tRNA(Gln) + 3 tRNA(Glu) + 9 tRNA(Gly) + 4 tRNA(His) + 7 tRNA(Leu) + 23 tRNA(Lys) + 2 tRNA(Met) + 5 tRNA(Phe) + 2 tRNA(Pro) + 2 tRNA(Ser) + 10 tRNA(Thr) + 3 tRNA(Tyr) + 7 tRNA(Val) + YHR141C_peptide  (cytoplasm)

21061. r_YHR148W_peptide_translation
   738 H2O + 369 ATP + 369 GTP + 6 Ala-tRNA(Ala) + 17 Arg-tRNA(Arg) + 9 Asn-tRNA(Asn) + 15 Asp-tRNA(Asp) + 2 Cys-tRNA(Cys) + 9 Gln-tRNA(Gln) + 8 Glu-tRNA(Glu) + 5 Gly-tRNA(Gly) + 8 His-tRNA(His) + 11 Ile-tRNA(Ile) + 20 Leu-tRNA(Leu) + 18 Lys-tRNA(Lys) + 7 Met-tRNA(Met) + 5 Phe-tRNA(Phe) + 6 Pro-tRNA(Pro) + 6 Ser-tRNA(Ser) + 10 Thr-tRNA(Thr) + 2 Trp-tRNA(Trp) + 7 Tyr-tRNA(Tyr) + 13 Val-tRNA(Val) -> 738 H+ + 738 phosphate + 369 ADP + 369 GDP + 6 tRNA(Ala) + 17 tRNA(Arg) + 9 tRNA(Asn) + 15 tRNA(Asp) + 2 tRNA(Cys) + 9 tRNA(Gln) + 8 tRNA(Glu) + 5 tRNA(Gly) + 8 tRNA(His) + 11 tRNA(Ile) + 20 tRNA(Leu) + 18 tRNA(Lys) + 7 tRNA(Met) + 5 tRNA(Phe) + 6 tRNA(Pro) + 6 tRNA(Ser) + 10 tRNA(Thr) + 2 tRNA(Trp) + 7 tRNA(Tyr) + 13 tRNA(Val) + YHR148W_peptide  (cytoplasm)

21062. r_YHR169W_peptide_translation
   1730 H2O + 865 ATP + 865 GTP + 39 Ala-tRNA(Ala) + 29 Arg-tRNA(Arg) + 12 Asn-tRNA(Asn) + 22 Asp-tRNA(Asp) + 4 Cys-tRNA(Cys) + 23 Gln-tRNA(Gln) + 23 Glu-tRNA(Glu) + 23 Gly-tRNA(Gly) + 9 His-tRNA(His) + 33 Ile-tRNA(Ile) + 39 Leu-tRNA(Leu) + 32 Lys-tRNA(Lys) + 14 Met-tRNA(Met) + 13 Phe-tRNA(Phe) + 18 Pro-tRNA(Pro) + 28 Ser-tRNA(Ser) + 34 Thr-tRNA(Thr) + 2 Trp-tRNA(Trp) + 7 Tyr-tRNA(Tyr) + 28 Val-tRNA(Val) -> 1730 H+ + 1730 phosphate + 865 ADP + 865 GDP + 39 tRNA(Ala) + 29 tRNA(Arg) + 12 tRNA(Asn) + 22 tRNA(Asp) + 4 tRNA(Cys) + 23 tRNA(Gln) + 23 tRNA(Glu) + 23 tRNA(Gly) + 9 tRNA(His) + 33 tRNA(Ile) + 39 tRNA(Leu) + 32 tRNA(Lys) + 14 tRNA(Met) + 13 tRNA(Phe) + 18 tRNA(Pro) + 28 tRNA(Ser) + 34 tRNA(Thr) + 2 tRNA(Trp) + 7 tRNA(Tyr) + 28 tRNA(Val) + YHR169W_peptide  (cytoplasm)

21063. r_YHR170W_peptide_translation
   2078 H2O + 1039 ATP + 1039 GTP + 32 Ala-tRNA(Ala) + 27 Arg-tRNA(Arg) + 24 Asn-tRNA(Asn) + 39 Asp-tRNA(Asp) + 13 Cys-tRNA(Cys) + 27 Gln-tRNA(Gln) + 38 Glu-tRNA(Glu) + 19 Gly-tRNA(Gly) + 14 His-tRNA(His) + 35 Ile-tRNA(Ile) + 47 Leu-tRNA(Leu) + 31 Lys-tRNA(Lys) + 13 Met-tRNA(Met) + 18 Phe-tRNA(Phe) + 20 Pro-tRNA(Pro) + 32 Ser-tRNA(Ser) + 31 Thr-tRNA(Thr) + 5 Trp-tRNA(Trp) + 16 Tyr-tRNA(Tyr) + 38 Val-tRNA(Val) -> 2078 H+ + 2078 phosphate + 1039 ADP + 1039 GDP + 32 tRNA(Ala) + 27 tRNA(Arg) + 24 tRNA(Asn) + 39 tRNA(Asp) + 13 tRNA(Cys) + 27 tRNA(Gln) + 38 tRNA(Glu) + 19 tRNA(Gly) + 14 tRNA(His) + 35 tRNA(Ile) + 47 tRNA(Leu) + 31 tRNA(Lys) + 13 tRNA(Met) + 18 tRNA(Phe) + 20 tRNA(Pro) + 32 tRNA(Ser) + 31 tRNA(Thr) + 5 tRNA(Trp) + 16 tRNA(Tyr) + 38 tRNA(Val) + YHR170W_peptide  (cytoplasm)

21064. r_YHR196W_peptide_translation
   2306 H2O + 1153 ATP + 1153 GTP + 22 Ala-tRNA(Ala) + 11 Arg-tRNA(Arg) + 39 Asn-tRNA(Asn) + 47 Asp-tRNA(Asp) + 6 Cys-tRNA(Cys) + 24 Gln-tRNA(Gln) + 55 Glu-tRNA(Glu) + 20 Gly-tRNA(Gly) + 10 His-tRNA(His) + 50 Ile-tRNA(Ile) + 55 Leu-tRNA(Leu) + 55 Lys-tRNA(Lys) + 8 Met-tRNA(Met) + 17 Phe-tRNA(Phe) + 16 Pro-tRNA(Pro) + 55 Ser-tRNA(Ser) + 28 Thr-tRNA(Thr) + 8 Trp-tRNA(Trp) + 13 Tyr-tRNA(Tyr) + 37 Val-tRNA(Val) -> 2306 H+ + 2306 phosphate + 1153 ADP + 1153 GDP + 22 tRNA(Ala) + 11 tRNA(Arg) + 39 tRNA(Asn) + 47 tRNA(Asp) + 6 tRNA(Cys) + 24 tRNA(Gln) + 55 tRNA(Glu) + 20 tRNA(Gly) + 10 tRNA(His) + 50 tRNA(Ile) + 55 tRNA(Leu) + 55 tRNA(Lys) + 8 tRNA(Met) + 17 tRNA(Phe) + 16 tRNA(Pro) + 55 tRNA(Ser) + 28 tRNA(Thr) + 8 tRNA(Trp) + 13 tRNA(Tyr) + 37 tRNA(Val) + YHR196W_peptide  (cytoplasm)

21065. r_YHR197W_peptide_translation
   3058 H2O + 1529 ATP + 1529 GTP + 28 Ala-tRNA(Ala) + 24 Arg-tRNA(Arg) + 43 Asn-tRNA(Asn) + 32 Asp-tRNA(Asp) + 9 Cys-tRNA(Cys) + 26 Gln-tRNA(Gln) + 73 Glu-tRNA(Glu) + 28 Gly-tRNA(Gly) + 18 His-tRNA(His) + 66 Ile-tRNA(Ile) + 99 Leu-tRNA(Leu) + 59 Lys-tRNA(Lys) + 12 Met-tRNA(Met) + 37 Phe-tRNA(Phe) + 34 Pro-tRNA(Pro) + 66 Ser-tRNA(Ser) + 42 Thr-tRNA(Thr) + 6 Trp-tRNA(Trp) + 15 Tyr-tRNA(Tyr) + 47 Val-tRNA(Val) -> 3058 H+ + 3058 phosphate + 1529 ADP + 1529 GDP + 28 tRNA(Ala) + 24 tRNA(Arg) + 43 tRNA(Asn) + 32 tRNA(Asp) + 9 tRNA(Cys) + 26 tRNA(Gln) + 73 tRNA(Glu) + 28 tRNA(Gly) + 18 tRNA(His) + 66 tRNA(Ile) + 99 tRNA(Leu) + 59 tRNA(Lys) + 12 tRNA(Met) + 37 tRNA(Phe) + 34 tRNA(Pro) + 66 tRNA(Ser) + 42 tRNA(Thr) + 6 tRNA(Trp) + 15 tRNA(Tyr) + 47 tRNA(Val) + YHR197W_peptide  (cytoplasm)

21066. r_YHR200W_peptide_translation
   1078 H2O + 539 ATP + 539 GTP + 20 Ala-tRNA(Ala) + 14 Arg-tRNA(Arg) + 15 Asn-tRNA(Asn) + 15 Asp-tRNA(Asp) + Cys-tRNA(Cys) + 24 Gln-tRNA(Gln) + 25 Glu-tRNA(Glu) + 18 Gly-tRNA(Gly) + 6 His-tRNA(His) + 17 Ile-tRNA(Ile) + 24 Leu-tRNA(Leu) + 9 Lys-tRNA(Lys) + 8 Met-tRNA(Met) + 12 Phe-tRNA(Phe) + 12 Pro-tRNA(Pro) + 19 Ser-tRNA(Ser) + 14 Thr-tRNA(Thr) + 2 Tyr-tRNA(Tyr) + 14 Val-tRNA(Val) -> 1078 H+ + 1078 phosphate + 539 ADP + 539 GDP + 20 tRNA(Ala) + 14 tRNA(Arg) + 15 tRNA(Asn) + 15 tRNA(Asp) + tRNA(Cys) + 24 tRNA(Gln) + 25 tRNA(Glu) + 18 tRNA(Gly) + 6 tRNA(His) + 17 tRNA(Ile) + 24 tRNA(Leu) + 9 tRNA(Lys) + 8 tRNA(Met) + 12 tRNA(Phe) + 12 tRNA(Pro) + 19 tRNA(Ser) + 14 tRNA(Thr) + 2 tRNA(Tyr) + 14 tRNA(Val) + YHR200W_peptide  (cytoplasm)

21067. r_YHR203C_peptide_translation
   1050 H2O + 525 ATP + 525 GTP + 15 Ala-tRNA(Ala) + 22 Arg-tRNA(Arg) + 10 Asn-tRNA(Asn) + 18 Asp-tRNA(Asp) + Cys-tRNA(Cys) + 5 Gln-tRNA(Gln) + 9 Glu-tRNA(Glu) + 24 Gly-tRNA(Gly) + 10 His-tRNA(His) + 16 Ile-tRNA(Ile) + 25 Leu-tRNA(Leu) + 27 Lys-tRNA(Lys) + 4 Met-tRNA(Met) + 9 Phe-tRNA(Phe) + 12 Pro-tRNA(Pro) + 8 Ser-tRNA(Ser) + 14 Thr-tRNA(Thr) + Trp-tRNA(Trp) + 9 Tyr-tRNA(Tyr) + 23 Val-tRNA(Val) -> 1050 H+ + 1050 phosphate + 525 ADP + 525 GDP + 15 tRNA(Ala) + 22 tRNA(Arg) + 10 tRNA(Asn) + 18 tRNA(Asp) + tRNA(Cys) + 5 tRNA(Gln) + 9 tRNA(Glu) + 24 tRNA(Gly) + 10 tRNA(His) + 16 tRNA(Ile) + 25 tRNA(Leu) + 27 tRNA(Lys) + 4 tRNA(Met) + 9 tRNA(Phe) + 12 tRNA(Pro) + 8 tRNA(Ser) + 14 tRNA(Thr) + tRNA(Trp) + 9 tRNA(Tyr) + 23 tRNA(Val) + YHR203C_peptide  (cytoplasm)

21068. r_YIL018W_peptide_translation
   1022 H2O + 511 ATP + 511 GTP + 23 Ala-tRNA(Ala) + 26 Arg-tRNA(Arg) + 11 Asn-tRNA(Asn) + 9 Asp-tRNA(Asp) + 8 Gln-tRNA(Gln) + 8 Glu-tRNA(Glu) + 35 Gly-tRNA(Gly) + 10 His-tRNA(His) + 18 Ile-tRNA(Ile) + 16 Leu-tRNA(Leu) + 19 Lys-tRNA(Lys) + 3 Met-tRNA(Met) + 5 Phe-tRNA(Phe) + 11 Pro-tRNA(Pro) + 15 Ser-tRNA(Ser) + 10 Thr-tRNA(Thr) + Trp-tRNA(Trp) + 7 Tyr-tRNA(Tyr) + 20 Val-tRNA(Val) -> 1022 H+ + 1022 phosphate + 511 ADP + 511 GDP + 23 tRNA(Ala) + 26 tRNA(Arg) + 11 tRNA(Asn) + 9 tRNA(Asp) + 8 tRNA(Gln) + 8 tRNA(Glu) + 35 tRNA(Gly) + 10 tRNA(His) + 18 tRNA(Ile) + 16 tRNA(Leu) + 19 tRNA(Lys) + 3 tRNA(Met) + 5 tRNA(Phe) + 11 tRNA(Pro) + 15 tRNA(Ser) + 10 tRNA(Thr) + tRNA(Trp) + 7 tRNA(Tyr) + 20 tRNA(Val) + YIL018W_peptide  (cytoplasm)

21069. r_YIL035C_peptide_translation
   1494 H2O + 747 ATP + 747 GTP + 10 Ala-tRNA(Ala) + 20 Arg-tRNA(Arg) + 19 Asn-tRNA(Asn) + 29 Asp-tRNA(Asp) + 2 Cys-tRNA(Cys) + 10 Gln-tRNA(Gln) + 25 Glu-tRNA(Glu) + 13 Gly-tRNA(Gly) + 13 His-tRNA(His) + 30 Ile-tRNA(Ile) + 32 Leu-tRNA(Leu) + 38 Lys-tRNA(Lys) + 13 Met-tRNA(Met) + 20 Phe-tRNA(Phe) + 16 Pro-tRNA(Pro) + 14 Ser-tRNA(Ser) + 17 Thr-tRNA(Thr) + 7 Trp-tRNA(Trp) + 22 Tyr-tRNA(Tyr) + 23 Val-tRNA(Val) -> 1494 H+ + 1494 phosphate + 747 ADP + 747 GDP + 10 tRNA(Ala) + 20 tRNA(Arg) + 19 tRNA(Asn) + 29 tRNA(Asp) + 2 tRNA(Cys) + 10 tRNA(Gln) + 25 tRNA(Glu) + 13 tRNA(Gly) + 13 tRNA(His) + 30 tRNA(Ile) + 32 tRNA(Leu) + 38 tRNA(Lys) + 13 tRNA(Met) + 20 tRNA(Phe) + 16 tRNA(Pro) + 14 tRNA(Ser) + 17 tRNA(Thr) + 7 tRNA(Trp) + 22 tRNA(Tyr) + 23 tRNA(Val) + YIL035C_peptide  (cytoplasm)

21070. r_YIL052C_peptide_translation
   490 H2O + 245 ATP + 245 GTP + 10 Ala-tRNA(Ala) + 13 Arg-tRNA(Arg) + 4 Asn-tRNA(Asn) + Asp-tRNA(Asp) + 4 Cys-tRNA(Cys) + 6 Gln-tRNA(Gln) + 6 Glu-tRNA(Glu) + 7 Gly-tRNA(Gly) + 2 His-tRNA(His) + 6 Ile-tRNA(Ile) + 5 Leu-tRNA(Leu) + 19 Lys-tRNA(Lys) + 2 Met-tRNA(Met) + 2 Phe-tRNA(Phe) + 4 Pro-tRNA(Pro) + 8 Ser-tRNA(Ser) + 9 Thr-tRNA(Thr) + 3 Tyr-tRNA(Tyr) + 11 Val-tRNA(Val) -> 490 H+ + 490 phosphate + 245 ADP + 245 GDP + 10 tRNA(Ala) + 13 tRNA(Arg) + 4 tRNA(Asn) + tRNA(Asp) + 4 tRNA(Cys) + 6 tRNA(Gln) + 6 tRNA(Glu) + 7 tRNA(Gly) + 2 tRNA(His) + 6 tRNA(Ile) + 5 tRNA(Leu) + 19 tRNA(Lys) + 2 tRNA(Met) + 2 tRNA(Phe) + 4 tRNA(Pro) + 8 tRNA(Ser) + 9 tRNA(Thr) + 3 tRNA(Tyr) + 11 tRNA(Val) + YIL052C_peptide  (cytoplasm)

21071. r_YIL069C_peptide_translation
   546 H2O + 273 ATP + 273 GTP + 13 Ala-tRNA(Ala) + 14 Arg-tRNA(Arg) + 6 Asn-tRNA(Asn) + 6 Asp-tRNA(Asp) + 5 Gln-tRNA(Gln) + 8 Glu-tRNA(Glu) + 9 Gly-tRNA(Gly) + His-tRNA(His) + 3 Ile-tRNA(Ile) + 9 Leu-tRNA(Leu) + 19 Lys-tRNA(Lys) + 2 Met-tRNA(Met) + 7 Phe-tRNA(Phe) + 3 Pro-tRNA(Pro) + 7 Ser-tRNA(Ser) + 5 Thr-tRNA(Thr) + 4 Tyr-tRNA(Tyr) + 15 Val-tRNA(Val) -> 546 H+ + 546 phosphate + 273 ADP + 273 GDP + 13 tRNA(Ala) + 14 tRNA(Arg) + 6 tRNA(Asn) + 6 tRNA(Asp) + 5 tRNA(Gln) + 8 tRNA(Glu) + 9 tRNA(Gly) + tRNA(His) + 3 tRNA(Ile) + 9 tRNA(Leu) + 19 tRNA(Lys) + 2 tRNA(Met) + 7 tRNA(Phe) + 3 tRNA(Pro) + 7 tRNA(Ser) + 5 tRNA(Thr) + 4 tRNA(Tyr) + 15 tRNA(Val) + YIL069C_peptide  (cytoplasm)

21072. r_YIL075C_peptide_translation
   3786 H2O + 1893 ATP + 1893 GTP + 88 Ala-tRNA(Ala) + 33 Arg-tRNA(Arg) + 52 Asn-tRNA(Asn) + 58 Asp-tRNA(Asp) + 8 Cys-tRNA(Cys) + 31 Gln-tRNA(Gln) + 60 Glu-tRNA(Glu) + 60 Gly-tRNA(Gly) + 12 His-tRNA(His) + 55 Ile-tRNA(Ile) + 104 Leu-tRNA(Leu) + 75 Lys-tRNA(Lys) + 22 Met-tRNA(Met) + 38 Phe-tRNA(Phe) + 28 Pro-tRNA(Pro) + 68 Ser-tRNA(Ser) + 56 Thr-tRNA(Thr) + 5 Trp-tRNA(Trp) + 34 Tyr-tRNA(Tyr) + 59 Val-tRNA(Val) -> 3786 H+ + 3786 phosphate + 1893 ADP + 1893 GDP + 88 tRNA(Ala) + 33 tRNA(Arg) + 52 tRNA(Asn) + 58 tRNA(Asp) + 8 tRNA(Cys) + 31 tRNA(Gln) + 60 tRNA(Glu) + 60 tRNA(Gly) + 12 tRNA(His) + 55 tRNA(Ile) + 104 tRNA(Leu) + 75 tRNA(Lys) + 22 tRNA(Met) + 38 tRNA(Phe) + 28 tRNA(Pro) + 68 tRNA(Ser) + 56 tRNA(Thr) + 5 tRNA(Trp) + 34 tRNA(Tyr) + 59 tRNA(Val) + YIL075C_peptide  (cytoplasm)

21073. r_YIL091C_peptide_translation
   2890 H2O + 1445 ATP + 1445 GTP + 23 Ala-tRNA(Ala) + 47 Arg-tRNA(Arg) + 37 Asn-tRNA(Asn) + 65 Asp-tRNA(Asp) + 3 Cys-tRNA(Cys) + 31 Gln-tRNA(Gln) + 57 Glu-tRNA(Glu) + 36 Gly-tRNA(Gly) + 18 His-tRNA(His) + 57 Ile-tRNA(Ile) + 51 Leu-tRNA(Leu) + 63 Lys-tRNA(Lys) + 10 Met-tRNA(Met) + 36 Phe-tRNA(Phe) + 25 Pro-tRNA(Pro) + 58 Ser-tRNA(Ser) + 27 Thr-tRNA(Thr) + 2 Trp-tRNA(Trp) + 35 Tyr-tRNA(Tyr) + 41 Val-tRNA(Val) -> 2890 H+ + 2890 phosphate + 1445 ADP + 1445 GDP + 23 tRNA(Ala) + 47 tRNA(Arg) + 37 tRNA(Asn) + 65 tRNA(Asp) + 3 tRNA(Cys) + 31 tRNA(Gln) + 57 tRNA(Glu) + 36 tRNA(Gly) + 18 tRNA(His) + 57 tRNA(Ile) + 51 tRNA(Leu) + 63 tRNA(Lys) + 10 tRNA(Met) + 36 tRNA(Phe) + 25 tRNA(Pro) + 58 tRNA(Ser) + 27 tRNA(Thr) + 2 tRNA(Trp) + 35 tRNA(Tyr) + 41 tRNA(Val) + YIL091C_peptide  (cytoplasm)

21074. r_YIL133C_peptide_translation
   802 H2O + 401 ATP + 401 GTP + 24 Ala-tRNA(Ala) + 16 Arg-tRNA(Arg) + 5 Asn-tRNA(Asn) + 5 Asp-tRNA(Asp) + 4 Gln-tRNA(Gln) + 10 Glu-tRNA(Glu) + 13 Gly-tRNA(Gly) + 4 His-tRNA(His) + 5 Ile-tRNA(Ile) + 18 Leu-tRNA(Leu) + 26 Lys-tRNA(Lys) + 3 Met-tRNA(Met) + 9 Phe-tRNA(Phe) + 8 Pro-tRNA(Pro) + 11 Ser-tRNA(Ser) + 8 Thr-tRNA(Thr) + Trp-tRNA(Trp) + 8 Tyr-tRNA(Tyr) + 22 Val-tRNA(Val) -> 802 H+ + 802 phosphate + 401 ADP + 401 GDP + 24 tRNA(Ala) + 16 tRNA(Arg) + 5 tRNA(Asn) + 5 tRNA(Asp) + 4 tRNA(Gln) + 10 tRNA(Glu) + 13 tRNA(Gly) + 4 tRNA(His) + 5 tRNA(Ile) + 18 tRNA(Leu) + 26 tRNA(Lys) + 3 tRNA(Met) + 9 tRNA(Phe) + 8 tRNA(Pro) + 11 tRNA(Ser) + 8 tRNA(Thr) + tRNA(Trp) + 8 tRNA(Tyr) + 22 tRNA(Val) + YIL133C_peptide  (cytoplasm)

21075. r_YIL148W_peptide_translation
   518 H2O + 259 ATP + 259 GTP + 5 Ala-tRNA(Ala) + 10 Arg-tRNA(Arg) + 5 Asn-tRNA(Asn) + 7 Asp-tRNA(Asp) + 5 Cys-tRNA(Cys) + 7 Gln-tRNA(Gln) + 6 Glu-tRNA(Glu) + 7 Gly-tRNA(Gly) + 2 His-tRNA(His) + 9 Ile-tRNA(Ile) + 14 Leu-tRNA(Leu) + 17 Lys-tRNA(Lys) + 2 Met-tRNA(Met) + 2 Phe-tRNA(Phe) + 6 Pro-tRNA(Pro) + 8 Ser-tRNA(Ser) + 9 Thr-tRNA(Thr) + 3 Tyr-tRNA(Tyr) + 5 Val-tRNA(Val) -> 518 H+ + 518 phosphate + 259 ADP + 259 GDP + 5 tRNA(Ala) + 10 tRNA(Arg) + 5 tRNA(Asn) + 7 tRNA(Asp) + 5 tRNA(Cys) + 7 tRNA(Gln) + 6 tRNA(Glu) + 7 tRNA(Gly) + 2 tRNA(His) + 9 tRNA(Ile) + 14 tRNA(Leu) + 17 tRNA(Lys) + 2 tRNA(Met) + 2 tRNA(Phe) + 6 tRNA(Pro) + 8 tRNA(Ser) + 9 tRNA(Thr) + 3 tRNA(Tyr) + 5 tRNA(Val) + YIL148W_peptide  (cytoplasm)

21076. r_YIR012W_peptide_translation
   1730 H2O + 865 ATP + 865 GTP + 24 Ala-tRNA(Ala) + 5 Arg-tRNA(Arg) + 22 Asn-tRNA(Asn) + 27 Asp-tRNA(Asp) + 11 Cys-tRNA(Cys) + 20 Gln-tRNA(Gln) + 38 Glu-tRNA(Glu) + 37 Gly-tRNA(Gly) + 12 His-tRNA(His) + 23 Ile-tRNA(Ile) + 38 Leu-tRNA(Leu) + 18 Lys-tRNA(Lys) + 13 Met-tRNA(Met) + 20 Phe-tRNA(Phe) + 13 Pro-tRNA(Pro) + 32 Ser-tRNA(Ser) + 30 Thr-tRNA(Thr) + 8 Trp-tRNA(Trp) + 5 Tyr-tRNA(Tyr) + 36 Val-tRNA(Val) -> 1730 H+ + 1730 phosphate + 865 ADP + 865 GDP + 24 tRNA(Ala) + 5 tRNA(Arg) + 22 tRNA(Asn) + 27 tRNA(Asp) + 11 tRNA(Cys) + 20 tRNA(Gln) + 38 tRNA(Glu) + 37 tRNA(Gly) + 12 tRNA(His) + 23 tRNA(Ile) + 38 tRNA(Leu) + 18 tRNA(Lys) + 13 tRNA(Met) + 20 tRNA(Phe) + 13 tRNA(Pro) + 32 tRNA(Ser) + 30 tRNA(Thr) + 8 tRNA(Trp) + 5 tRNA(Tyr) + 36 tRNA(Val) + YIR012W_peptide  (cytoplasm)

21077. r_YIR026C_peptide_translation
   1462 H2O + 731 ATP + 731 GTP + 19 Ala-tRNA(Ala) + 16 Arg-tRNA(Arg) + 16 Asn-tRNA(Asn) + 20 Asp-tRNA(Asp) + 9 Cys-tRNA(Cys) + 17 Gln-tRNA(Gln) + 24 Glu-tRNA(Glu) + 22 Gly-tRNA(Gly) + 10 His-tRNA(His) + 23 Ile-tRNA(Ile) + 28 Leu-tRNA(Leu) + 31 Lys-tRNA(Lys) + 10 Met-tRNA(Met) + 20 Phe-tRNA(Phe) + 19 Pro-tRNA(Pro) + 33 Ser-tRNA(Ser) + 12 Thr-tRNA(Thr) + 4 Trp-tRNA(Trp) + 10 Tyr-tRNA(Tyr) + 22 Val-tRNA(Val) -> 1462 H+ + 1462 phosphate + 731 ADP + 731 GDP + 19 tRNA(Ala) + 16 tRNA(Arg) + 16 tRNA(Asn) + 20 tRNA(Asp) + 9 tRNA(Cys) + 17 tRNA(Gln) + 24 tRNA(Glu) + 22 tRNA(Gly) + 10 tRNA(His) + 23 tRNA(Ile) + 28 tRNA(Leu) + 31 tRNA(Lys) + 10 tRNA(Met) + 20 tRNA(Phe) + 19 tRNA(Pro) + 33 tRNA(Ser) + 12 tRNA(Thr) + 4 tRNA(Trp) + 10 tRNA(Tyr) + 22 tRNA(Val) + YIR026C_peptide  (cytoplasm)

21078. r_YJL001W_peptide_translation
   866 H2O + 433 ATP + 433 GTP + 17 Ala-tRNA(Ala) + 8 Arg-tRNA(Arg) + 8 Asn-tRNA(Asn) + 14 Asp-tRNA(Asp) + 4 Cys-tRNA(Cys) + 6 Gln-tRNA(Gln) + 12 Glu-tRNA(Glu) + 20 Gly-tRNA(Gly) + 4 His-tRNA(His) + 17 Ile-tRNA(Ile) + 14 Leu-tRNA(Leu) + 14 Lys-tRNA(Lys) + 5 Met-tRNA(Met) + 6 Phe-tRNA(Phe) + 4 Pro-tRNA(Pro) + 16 Ser-tRNA(Ser) + 17 Thr-tRNA(Thr) + 2 Trp-tRNA(Trp) + 12 Tyr-tRNA(Tyr) + 16 Val-tRNA(Val) -> 866 H+ + 866 phosphate + 433 ADP + 433 GDP + 17 tRNA(Ala) + 8 tRNA(Arg) + 8 tRNA(Asn) + 14 tRNA(Asp) + 4 tRNA(Cys) + 6 tRNA(Gln) + 12 tRNA(Glu) + 20 tRNA(Gly) + 4 tRNA(His) + 17 tRNA(Ile) + 14 tRNA(Leu) + 14 tRNA(Lys) + 5 tRNA(Met) + 6 tRNA(Phe) + 4 tRNA(Pro) + 16 tRNA(Ser) + 17 tRNA(Thr) + 2 tRNA(Trp) + 12 tRNA(Tyr) + 16 tRNA(Val) + YJL001W_peptide  (cytoplasm)

21079. r_YJL010C_peptide_translation
   2670 H2O + 1335 ATP + 1335 GTP + 32 Ala-tRNA(Ala) + 38 Arg-tRNA(Arg) + 30 Asn-tRNA(Asn) + 37 Asp-tRNA(Asp) + 5 Cys-tRNA(Cys) + 28 Gln-tRNA(Gln) + 62 Glu-tRNA(Glu) + 21 Gly-tRNA(Gly) + 15 His-tRNA(His) + 40 Ile-tRNA(Ile) + 72 Leu-tRNA(Leu) + 64 Lys-tRNA(Lys) + 18 Met-tRNA(Met) + 33 Phe-tRNA(Phe) + 19 Pro-tRNA(Pro) + 51 Ser-tRNA(Ser) + 35 Thr-tRNA(Thr) + 7 Trp-tRNA(Trp) + 22 Tyr-tRNA(Tyr) + 38 Val-tRNA(Val) -> 2670 H+ + 2670 phosphate + 1335 ADP + 1335 GDP + 32 tRNA(Ala) + 38 tRNA(Arg) + 30 tRNA(Asn) + 37 tRNA(Asp) + 5 tRNA(Cys) + 28 tRNA(Gln) + 62 tRNA(Glu) + 21 tRNA(Gly) + 15 tRNA(His) + 40 tRNA(Ile) + 72 tRNA(Leu) + 64 tRNA(Lys) + 18 tRNA(Met) + 33 tRNA(Phe) + 19 tRNA(Pro) + 51 tRNA(Ser) + 35 tRNA(Thr) + 7 tRNA(Trp) + 22 tRNA(Tyr) + 38 tRNA(Val) + YJL010C_peptide  (cytoplasm)

21080. r_YJL033W_peptide_translation
   3086 H2O + 1543 ATP + 1543 GTP + 53 Ala-tRNA(Ala) + 37 Arg-tRNA(Arg) + 20 Asn-tRNA(Asn) + 56 Asp-tRNA(Asp) + 5 Cys-tRNA(Cys) + 40 Gln-tRNA(Gln) + 66 Glu-tRNA(Glu) + 39 Gly-tRNA(Gly) + 16 His-tRNA(His) + 46 Ile-tRNA(Ile) + 76 Leu-tRNA(Leu) + 84 Lys-tRNA(Lys) + 19 Met-tRNA(Met) + 30 Phe-tRNA(Phe) + 28 Pro-tRNA(Pro) + 52 Ser-tRNA(Ser) + 44 Thr-tRNA(Thr) + 2 Trp-tRNA(Trp) + 18 Tyr-tRNA(Tyr) + 40 Val-tRNA(Val) -> 3086 H+ + 3086 phosphate + 1543 ADP + 1543 GDP + 53 tRNA(Ala) + 37 tRNA(Arg) + 20 tRNA(Asn) + 56 tRNA(Asp) + 5 tRNA(Cys) + 40 tRNA(Gln) + 66 tRNA(Glu) + 39 tRNA(Gly) + 16 tRNA(His) + 46 tRNA(Ile) + 76 tRNA(Leu) + 84 tRNA(Lys) + 19 tRNA(Met) + 30 tRNA(Phe) + 28 tRNA(Pro) + 52 tRNA(Ser) + 44 tRNA(Thr) + 2 tRNA(Trp) + 18 tRNA(Tyr) + 40 tRNA(Val) + YJL033W_peptide  (cytoplasm)

21081. r_YJL050W_peptide_translation
   4298 H2O + 2149 ATP + 2149 GTP + 61 Ala-tRNA(Ala) + 58 Arg-tRNA(Arg) + 49 Asn-tRNA(Asn) + 66 Asp-tRNA(Asp) + 12 Cys-tRNA(Cys) + 34 Gln-tRNA(Gln) + 99 Glu-tRNA(Glu) + 59 Gly-tRNA(Gly) + 24 His-tRNA(His) + 73 Ile-tRNA(Ile) + 94 Leu-tRNA(Leu) + 91 Lys-tRNA(Lys) + 33 Met-tRNA(Met) + 42 Phe-tRNA(Phe) + 46 Pro-tRNA(Pro) + 66 Ser-tRNA(Ser) + 47 Thr-tRNA(Thr) + 8 Trp-tRNA(Trp) + 30 Tyr-tRNA(Tyr) + 82 Val-tRNA(Val) -> 4298 H+ + 4298 phosphate + 2149 ADP + 2149 GDP + 61 tRNA(Ala) + 58 tRNA(Arg) + 49 tRNA(Asn) + 66 tRNA(Asp) + 12 tRNA(Cys) + 34 tRNA(Gln) + 99 tRNA(Glu) + 59 tRNA(Gly) + 24 tRNA(His) + 73 tRNA(Ile) + 94 tRNA(Leu) + 91 tRNA(Lys) + 33 tRNA(Met) + 42 tRNA(Phe) + 46 tRNA(Pro) + 66 tRNA(Ser) + 47 tRNA(Thr) + 8 tRNA(Trp) + 30 tRNA(Tyr) + 82 tRNA(Val) + YJL050W_peptide  (cytoplasm)

21082. r_YJL069C_peptide_translation
   2382 H2O + 1191 ATP + 1191 GTP + 27 Ala-tRNA(Ala) + 20 Arg-tRNA(Arg) + 43 Asn-tRNA(Asn) + 49 Asp-tRNA(Asp) + 6 Cys-tRNA(Cys) + 27 Gln-tRNA(Gln) + 39 Glu-tRNA(Glu) + 38 Gly-tRNA(Gly) + 17 His-tRNA(His) + 33 Ile-tRNA(Ile) + 53 Leu-tRNA(Leu) + 34 Lys-tRNA(Lys) + 10 Met-tRNA(Met) + 21 Phe-tRNA(Phe) + 21 Pro-tRNA(Pro) + 56 Ser-tRNA(Ser) + 42 Thr-tRNA(Thr) + 10 Trp-tRNA(Trp) + 15 Tyr-tRNA(Tyr) + 34 Val-tRNA(Val) -> 2382 H+ + 2382 phosphate + 1191 ADP + 1191 GDP + 27 tRNA(Ala) + 20 tRNA(Arg) + 43 tRNA(Asn) + 49 tRNA(Asp) + 6 tRNA(Cys) + 27 tRNA(Gln) + 39 tRNA(Glu) + 38 tRNA(Gly) + 17 tRNA(His) + 33 tRNA(Ile) + 53 tRNA(Leu) + 34 tRNA(Lys) + 10 tRNA(Met) + 21 tRNA(Phe) + 21 tRNA(Pro) + 56 tRNA(Ser) + 42 tRNA(Thr) + 10 tRNA(Trp) + 15 tRNA(Tyr) + 34 tRNA(Val) + YJL069C_peptide  (cytoplasm)

21083. r_YJL109C_peptide_translation
   7082 H2O + 3541 ATP + 3541 GTP + 95 Ala-tRNA(Ala) + 69 Arg-tRNA(Arg) + 103 Asn-tRNA(Asn) + 83 Asp-tRNA(Asp) + 16 Cys-tRNA(Cys) + 48 Gln-tRNA(Gln) + 126 Glu-tRNA(Glu) + 41 Gly-tRNA(Gly) + 23 His-tRNA(His) + 141 Ile-tRNA(Ile) + 257 Leu-tRNA(Leu) + 127 Lys-tRNA(Lys) + 25 Met-tRNA(Met) + 95 Phe-tRNA(Phe) + 45 Pro-tRNA(Pro) + 187 Ser-tRNA(Ser) + 116 Thr-tRNA(Thr) + 10 Trp-tRNA(Trp) + 44 Tyr-tRNA(Tyr) + 119 Val-tRNA(Val) -> 7082 H+ + 7082 phosphate + 3541 ADP + 3541 GDP + 95 tRNA(Ala) + 69 tRNA(Arg) + 103 tRNA(Asn) + 83 tRNA(Asp) + 16 tRNA(Cys) + 48 tRNA(Gln) + 126 tRNA(Glu) + 41 tRNA(Gly) + 23 tRNA(His) + 141 tRNA(Ile) + 257 tRNA(Leu) + 127 tRNA(Lys) + 25 tRNA(Met) + 95 tRNA(Phe) + 45 tRNA(Pro) + 187 tRNA(Ser) + 116 tRNA(Thr) + 10 tRNA(Trp) + 44 tRNA(Tyr) + 119 tRNA(Val) + YJL109C_peptide  (cytoplasm)

21084. r_YJL122W_peptide_translation
   706 H2O + 353 ATP + 353 GTP + 13 Ala-tRNA(Ala) + 9 Arg-tRNA(Arg) + 12 Asn-tRNA(Asn) + 8 Asp-tRNA(Asp) + 7 Gln-tRNA(Gln) + 10 Glu-tRNA(Glu) + 9 Gly-tRNA(Gly) + 3 His-tRNA(His) + 8 Ile-tRNA(Ile) + 19 Leu-tRNA(Leu) + 23 Lys-tRNA(Lys) + 3 Met-tRNA(Met) + 3 Phe-tRNA(Phe) + 6 Pro-tRNA(Pro) + 21 Ser-tRNA(Ser) + 11 Thr-tRNA(Thr) + Trp-tRNA(Trp) + 2 Tyr-tRNA(Tyr) + 8 Val-tRNA(Val) -> 706 H+ + 706 phosphate + 353 ADP + 353 GDP + 13 tRNA(Ala) + 9 tRNA(Arg) + 12 tRNA(Asn) + 8 tRNA(Asp) + 7 tRNA(Gln) + 10 tRNA(Glu) + 9 tRNA(Gly) + 3 tRNA(His) + 8 tRNA(Ile) + 19 tRNA(Leu) + 23 tRNA(Lys) + 3 tRNA(Met) + 3 tRNA(Phe) + 6 tRNA(Pro) + 21 tRNA(Ser) + 11 tRNA(Thr) + tRNA(Trp) + 2 tRNA(Tyr) + 8 tRNA(Val) + YJL122W_peptide  (cytoplasm)

21085. r_YJL136C_peptide_translation
   354 H2O + 177 ATP + 177 GTP + 7 Ala-tRNA(Ala) + 7 Arg-tRNA(Arg) + 6 Asn-tRNA(Asn) + 7 Asp-tRNA(Asp) + Cys-tRNA(Cys) + 3 Gln-tRNA(Gln) + 6 Glu-tRNA(Glu) + 6 Gly-tRNA(Gly) + His-tRNA(His) + 5 Ile-tRNA(Ile) + 7 Leu-tRNA(Leu) + 5 Lys-tRNA(Lys) + 2 Met-tRNA(Met) + 2 Pro-tRNA(Pro) + 8 Ser-tRNA(Ser) + 2 Thr-tRNA(Thr) + Trp-tRNA(Trp) + 5 Tyr-tRNA(Tyr) + 7 Val-tRNA(Val) -> 354 H+ + 354 phosphate + 177 ADP + 177 GDP + 7 tRNA(Ala) + 7 tRNA(Arg) + 6 tRNA(Asn) + 7 tRNA(Asp) + tRNA(Cys) + 3 tRNA(Gln) + 6 tRNA(Glu) + 6 tRNA(Gly) + tRNA(His) + 5 tRNA(Ile) + 7 tRNA(Leu) + 5 tRNA(Lys) + 2 tRNA(Met) + 2 tRNA(Pro) + 8 tRNA(Ser) + 2 tRNA(Thr) + tRNA(Trp) + 5 tRNA(Tyr) + 7 tRNA(Val) + YJL136C_peptide  (cytoplasm)

21086. r_YJL177W_peptide_translation
   742 H2O + 371 ATP + 371 GTP + 27 Ala-tRNA(Ala) + 19 Arg-tRNA(Arg) + 8 Asn-tRNA(Asn) + 3 Asp-tRNA(Asp) + 12 Gln-tRNA(Gln) + 10 Glu-tRNA(Glu) + 10 Gly-tRNA(Gly) + 4 His-tRNA(His) + 8 Ile-tRNA(Ile) + 10 Leu-tRNA(Leu) + 17 Lys-tRNA(Lys) + 2 Met-tRNA(Met) + 5 Phe-tRNA(Phe) + 5 Pro-tRNA(Pro) + 14 Ser-tRNA(Ser) + 11 Thr-tRNA(Thr) + 2 Trp-tRNA(Trp) + 6 Tyr-tRNA(Tyr) + 12 Val-tRNA(Val) -> 742 H+ + 742 phosphate + 371 ADP + 371 GDP + 27 tRNA(Ala) + 19 tRNA(Arg) + 8 tRNA(Asn) + 3 tRNA(Asp) + 12 tRNA(Gln) + 10 tRNA(Glu) + 10 tRNA(Gly) + 4 tRNA(His) + 8 tRNA(Ile) + 10 tRNA(Leu) + 17 tRNA(Lys) + 2 tRNA(Met) + 5 tRNA(Phe) + 5 tRNA(Pro) + 14 tRNA(Ser) + 11 tRNA(Thr) + 2 tRNA(Trp) + 6 tRNA(Tyr) + 12 tRNA(Val) + YJL177W_peptide  (cytoplasm)

21087. r_YJL189W_peptide_translation
   210 H2O + 105 ATP + 105 GTP + 5 Ala-tRNA(Ala) + 9 Arg-tRNA(Arg) + 6 Asn-tRNA(Asn) + 4 Gln-tRNA(Gln) + 4 Ile-tRNA(Ile) + 2 Leu-tRNA(Leu) + 8 Lys-tRNA(Lys) + 4 Met-tRNA(Met) + Phe-tRNA(Phe) + 2 Pro-tRNA(Pro) + Ser-tRNA(Ser) + 3 Thr-tRNA(Thr) + 2 Trp-tRNA(Trp) + Tyr-tRNA(Tyr) -> 210 H+ + 210 phosphate + 105 ADP + 105 GDP + 5 tRNA(Ala) + 9 tRNA(Arg) + 6 tRNA(Asn) + 4 tRNA(Gln) + 4 tRNA(Ile) + 2 tRNA(Leu) + 8 tRNA(Lys) + 4 tRNA(Met) + tRNA(Phe) + 2 tRNA(Pro) + tRNA(Ser) + 3 tRNA(Thr) + 2 tRNA(Trp) + tRNA(Tyr) + YJL189W_peptide  (cytoplasm)

21088. r_YJL190C_peptide_translation
   526 H2O + 263 ATP + 263 GTP + 8 Ala-tRNA(Ala) + 9 Arg-tRNA(Arg) + 7 Asn-tRNA(Asn) + 5 Asp-tRNA(Asp) + Cys-tRNA(Cys) + 5 Gln-tRNA(Gln) + 6 Glu-tRNA(Glu) + 11 Gly-tRNA(Gly) + 4 His-tRNA(His) + 13 Ile-tRNA(Ile) + 10 Leu-tRNA(Leu) + 11 Lys-tRNA(Lys) + 4 Met-tRNA(Met) + 5 Phe-tRNA(Phe) + 3 Pro-tRNA(Pro) + 8 Ser-tRNA(Ser) + 5 Thr-tRNA(Thr) + Trp-tRNA(Trp) + 4 Tyr-tRNA(Tyr) + 11 Val-tRNA(Val) -> 526 H+ + 526 phosphate + 263 ADP + 263 GDP + 8 tRNA(Ala) + 9 tRNA(Arg) + 7 tRNA(Asn) + 5 tRNA(Asp) + tRNA(Cys) + 5 tRNA(Gln) + 6 tRNA(Glu) + 11 tRNA(Gly) + 4 tRNA(His) + 13 tRNA(Ile) + 10 tRNA(Leu) + 11 tRNA(Lys) + 4 tRNA(Met) + 5 tRNA(Phe) + 3 tRNA(Pro) + 8 tRNA(Ser) + 5 tRNA(Thr) + tRNA(Trp) + 4 tRNA(Tyr) + 11 tRNA(Val) + YJL190C_peptide  (cytoplasm)

21089. r_YJL191W_peptide_translation
   558 H2O + 279 ATP + 279 GTP + 18 Ala-tRNA(Ala) + 15 Arg-tRNA(Arg) + 3 Asn-tRNA(Asn) + 9 Asp-tRNA(Asp) + Cys-tRNA(Cys) + 4 Gln-tRNA(Gln) + 4 Glu-tRNA(Glu) + 15 Gly-tRNA(Gly) + 2 His-tRNA(His) + 6 Ile-tRNA(Ile) + 7 Leu-tRNA(Leu) + 9 Lys-tRNA(Lys) + 4 Met-tRNA(Met) + 3 Phe-tRNA(Phe) + 5 Pro-tRNA(Pro) + 8 Ser-tRNA(Ser) + 11 Thr-tRNA(Thr) + 2 Tyr-tRNA(Tyr) + 13 Val-tRNA(Val) -> 558 H+ + 558 phosphate + 279 ADP + 279 GDP + 18 tRNA(Ala) + 15 tRNA(Arg) + 3 tRNA(Asn) + 9 tRNA(Asp) + tRNA(Cys) + 4 tRNA(Gln) + 4 tRNA(Glu) + 15 tRNA(Gly) + 2 tRNA(His) + 6 tRNA(Ile) + 7 tRNA(Leu) + 9 tRNA(Lys) + 4 tRNA(Met) + 3 tRNA(Phe) + 5 tRNA(Pro) + 8 tRNA(Ser) + 11 tRNA(Thr) + 2 tRNA(Tyr) + 13 tRNA(Val) + YJL191W_peptide  (cytoplasm)

21090. r_YJR002W_peptide_translation
   2378 H2O + 1189 ATP + 1189 GTP + 38 Ala-tRNA(Ala) + 27 Arg-tRNA(Arg) + 27 Asn-tRNA(Asn) + 60 Asp-tRNA(Asp) + Cys-tRNA(Cys) + 20 Gln-tRNA(Gln) + 80 Glu-tRNA(Glu) + 20 Gly-tRNA(Gly) + 6 His-tRNA(His) + 30 Ile-tRNA(Ile) + 47 Leu-tRNA(Leu) + 57 Lys-tRNA(Lys) + 10 Met-tRNA(Met) + 15 Phe-tRNA(Phe) + 21 Pro-tRNA(Pro) + 64 Ser-tRNA(Ser) + 24 Thr-tRNA(Thr) + 3 Trp-tRNA(Trp) + 11 Tyr-tRNA(Tyr) + 33 Val-tRNA(Val) -> 2378 H+ + 2378 phosphate + 1189 ADP + 1189 GDP + 38 tRNA(Ala) + 27 tRNA(Arg) + 27 tRNA(Asn) + 60 tRNA(Asp) + tRNA(Cys) + 20 tRNA(Gln) + 80 tRNA(Glu) + 20 tRNA(Gly) + 6 tRNA(His) + 30 tRNA(Ile) + 47 tRNA(Leu) + 57 tRNA(Lys) + 10 tRNA(Met) + 15 tRNA(Phe) + 21 tRNA(Pro) + 64 tRNA(Ser) + 24 tRNA(Thr) + 3 tRNA(Trp) + 11 tRNA(Tyr) + 33 tRNA(Val) + YJR002W_peptide  (cytoplasm)

21091. r_YJR041C_peptide_translation
   4702 H2O + 2351 ATP + 2351 GTP + 62 Ala-tRNA(Ala) + 34 Arg-tRNA(Arg) + 72 Asn-tRNA(Asn) + 62 Asp-tRNA(Asp) + 22 Cys-tRNA(Cys) + 41 Gln-tRNA(Gln) + 81 Glu-tRNA(Glu) + 26 Gly-tRNA(Gly) + 31 His-tRNA(His) + 105 Ile-tRNA(Ile) + 154 Leu-tRNA(Leu) + 90 Lys-tRNA(Lys) + 20 Met-tRNA(Met) + 76 Phe-tRNA(Phe) + 31 Pro-tRNA(Pro) + 109 Ser-tRNA(Ser) + 61 Thr-tRNA(Thr) + 9 Trp-tRNA(Trp) + 41 Tyr-tRNA(Tyr) + 48 Val-tRNA(Val) -> 4702 H+ + 4702 phosphate + 2351 ADP + 2351 GDP + 62 tRNA(Ala) + 34 tRNA(Arg) + 72 tRNA(Asn) + 62 tRNA(Asp) + 22 tRNA(Cys) + 41 tRNA(Gln) + 81 tRNA(Glu) + 26 tRNA(Gly) + 31 tRNA(His) + 105 tRNA(Ile) + 154 tRNA(Leu) + 90 tRNA(Lys) + 20 tRNA(Met) + 76 tRNA(Phe) + 31 tRNA(Pro) + 109 tRNA(Ser) + 61 tRNA(Thr) + 9 tRNA(Trp) + 41 tRNA(Tyr) + 48 tRNA(Val) + YJR041C_peptide  (cytoplasm)

21092. r_YJR094W_A_peptide_translation
   374 H2O + 187 ATP + 187 GTP + 11 Ala-tRNA(Ala) + 10 Arg-tRNA(Arg) + Asp-tRNA(Asp) + 5 Cys-tRNA(Cys) + 3 Gln-tRNA(Gln) + 3 Glu-tRNA(Glu) + 9 Gly-tRNA(Gly) + His-tRNA(His) + 4 Ile-tRNA(Ile) + 3 Leu-tRNA(Leu) + 11 Lys-tRNA(Lys) + 3 Met-tRNA(Met) + Phe-tRNA(Phe) + 6 Ser-tRNA(Ser) + 9 Thr-tRNA(Thr) + Trp-tRNA(Trp) + 4 Tyr-tRNA(Tyr) + 8 Val-tRNA(Val) -> 374 H+ + 374 phosphate + 187 ADP + 187 GDP + 11 tRNA(Ala) + 10 tRNA(Arg) + tRNA(Asp) + 5 tRNA(Cys) + 3 tRNA(Gln) + 3 tRNA(Glu) + 9 tRNA(Gly) + tRNA(His) + 4 tRNA(Ile) + 3 tRNA(Leu) + 11 tRNA(Lys) + 3 tRNA(Met) + tRNA(Phe) + 6 tRNA(Ser) + 9 tRNA(Thr) + tRNA(Trp) + 4 tRNA(Tyr) + 8 tRNA(Val) + YJR094W_A_peptide  (cytoplasm)

21093. r_YJR123W_peptide_translation
   906 H2O + 453 ATP + 453 GTP + 24 Ala-tRNA(Ala) + 17 Arg-tRNA(Arg) + 13 Asn-tRNA(Asn) + 10 Asp-tRNA(Asp) + Cys-tRNA(Cys) + 11 Gln-tRNA(Gln) + 20 Glu-tRNA(Glu) + 10 Gly-tRNA(Gly) + 2 His-tRNA(His) + 17 Ile-tRNA(Ile) + 14 Leu-tRNA(Leu) + 15 Lys-tRNA(Lys) + 4 Met-tRNA(Met) + 7 Phe-tRNA(Phe) + 9 Pro-tRNA(Pro) + 9 Ser-tRNA(Ser) + 16 Thr-tRNA(Thr) + Trp-tRNA(Trp) + 3 Tyr-tRNA(Tyr) + 23 Val-tRNA(Val) -> 906 H+ + 906 phosphate + 453 ADP + 453 GDP + 24 tRNA(Ala) + 17 tRNA(Arg) + 13 tRNA(Asn) + 10 tRNA(Asp) + tRNA(Cys) + 11 tRNA(Gln) + 20 tRNA(Glu) + 10 tRNA(Gly) + 2 tRNA(His) + 17 tRNA(Ile) + 14 tRNA(Leu) + 15 tRNA(Lys) + 4 tRNA(Met) + 7 tRNA(Phe) + 9 tRNA(Pro) + 9 tRNA(Ser) + 16 tRNA(Thr) + tRNA(Trp) + 3 tRNA(Tyr) + 23 tRNA(Val) + YJR123W_peptide  (cytoplasm)

21094. r_YJR145C_peptide_translation
   1050 H2O + 525 ATP + 525 GTP + 15 Ala-tRNA(Ala) + 22 Arg-tRNA(Arg) + 10 Asn-tRNA(Asn) + 18 Asp-tRNA(Asp) + Cys-tRNA(Cys) + 5 Gln-tRNA(Gln) + 9 Glu-tRNA(Glu) + 24 Gly-tRNA(Gly) + 10 His-tRNA(His) + 16 Ile-tRNA(Ile) + 25 Leu-tRNA(Leu) + 27 Lys-tRNA(Lys) + 4 Met-tRNA(Met) + 9 Phe-tRNA(Phe) + 12 Pro-tRNA(Pro) + 8 Ser-tRNA(Ser) + 14 Thr-tRNA(Thr) + Trp-tRNA(Trp) + 9 Tyr-tRNA(Tyr) + 23 Val-tRNA(Val) -> 1050 H+ + 1050 phosphate + 525 ADP + 525 GDP + 15 tRNA(Ala) + 22 tRNA(Arg) + 10 tRNA(Asn) + 18 tRNA(Asp) + tRNA(Cys) + 5 tRNA(Gln) + 9 tRNA(Glu) + 24 tRNA(Gly) + 10 tRNA(His) + 16 tRNA(Ile) + 25 tRNA(Leu) + 27 tRNA(Lys) + 4 tRNA(Met) + 9 tRNA(Phe) + 12 tRNA(Pro) + 8 tRNA(Ser) + 14 tRNA(Thr) + tRNA(Trp) + 9 tRNA(Tyr) + 23 tRNA(Val) + YJR145C_peptide  (cytoplasm)

21095. r_YKL006W_peptide_translation
   558 H2O + 279 ATP + 279 GTP + 22 Ala-tRNA(Ala) + 11 Arg-tRNA(Arg) + 2 Asn-tRNA(Asn) + 4 Asp-tRNA(Asp) + Cys-tRNA(Cys) + 7 Gln-tRNA(Gln) + 5 Glu-tRNA(Glu) + 7 Gly-tRNA(Gly) + 8 Ile-tRNA(Ile) + 11 Leu-tRNA(Leu) + 17 Lys-tRNA(Lys) + 3 Met-tRNA(Met) + 3 Phe-tRNA(Phe) + 4 Pro-tRNA(Pro) + 7 Ser-tRNA(Ser) + 7 Thr-tRNA(Thr) + 4 Trp-tRNA(Trp) + Tyr-tRNA(Tyr) + 15 Val-tRNA(Val) -> 558 H+ + 558 phosphate + 279 ADP + 279 GDP + 22 tRNA(Ala) + 11 tRNA(Arg) + 2 tRNA(Asn) + 4 tRNA(Asp) + tRNA(Cys) + 7 tRNA(Gln) + 5 tRNA(Glu) + 7 tRNA(Gly) + 8 tRNA(Ile) + 11 tRNA(Leu) + 17 tRNA(Lys) + 3 tRNA(Met) + 3 tRNA(Phe) + 4 tRNA(Pro) + 7 tRNA(Ser) + 7 tRNA(Thr) + 4 tRNA(Trp) + tRNA(Tyr) + 15 tRNA(Val) + YKL006W_peptide  (cytoplasm)

21096. r_YKL009W_peptide_translation
   950 H2O + 475 ATP + 475 GTP + 11 Ala-tRNA(Ala) + 15 Arg-tRNA(Arg) + 8 Asn-tRNA(Asn) + 13 Asp-tRNA(Asp) + 2 Cys-tRNA(Cys) + 7 Gln-tRNA(Gln) + 22 Glu-tRNA(Glu) + 12 Gly-tRNA(Gly) + 2 His-tRNA(His) + 14 Ile-tRNA(Ile) + 20 Leu-tRNA(Leu) + 23 Lys-tRNA(Lys) + 6 Met-tRNA(Met) + 7 Phe-tRNA(Phe) + 10 Pro-tRNA(Pro) + 17 Ser-tRNA(Ser) + 17 Thr-tRNA(Thr) + 2 Trp-tRNA(Trp) + 11 Tyr-tRNA(Tyr) + 18 Val-tRNA(Val) -> 950 H+ + 950 phosphate + 475 ADP + 475 GDP + 11 tRNA(Ala) + 15 tRNA(Arg) + 8 tRNA(Asn) + 13 tRNA(Asp) + 2 tRNA(Cys) + 7 tRNA(Gln) + 22 tRNA(Glu) + 12 tRNA(Gly) + 2 tRNA(His) + 14 tRNA(Ile) + 20 tRNA(Leu) + 23 tRNA(Lys) + 6 tRNA(Met) + 7 tRNA(Phe) + 10 tRNA(Pro) + 17 tRNA(Ser) + 17 tRNA(Thr) + 2 tRNA(Trp) + 11 tRNA(Tyr) + 18 tRNA(Val) + YKL009W_peptide  (cytoplasm)

21097. r_YKL010C_peptide_translation
   5938 H2O + 2969 ATP + 2969 GTP + 66 Ala-tRNA(Ala) + 71 Arg-tRNA(Arg) + 73 Asn-tRNA(Asn) + 112 Asp-tRNA(Asp) + 23 Cys-tRNA(Cys) + 38 Gln-tRNA(Gln) + 128 Glu-tRNA(Glu) + 78 Gly-tRNA(Gly) + 34 His-tRNA(His) + 110 Ile-tRNA(Ile) + 167 Leu-tRNA(Leu) + 79 Lys-tRNA(Lys) + 34 Met-tRNA(Met) + 77 Phe-tRNA(Phe) + 44 Pro-tRNA(Pro) + 139 Ser-tRNA(Ser) + 78 Thr-tRNA(Thr) + 7 Trp-tRNA(Trp) + 43 Tyr-tRNA(Tyr) + 83 Val-tRNA(Val) -> 5938 H+ + 5938 phosphate + 2969 ADP + 2969 GDP + 66 tRNA(Ala) + 71 tRNA(Arg) + 73 tRNA(Asn) + 112 tRNA(Asp) + 23 tRNA(Cys) + 38 tRNA(Gln) + 128 tRNA(Glu) + 78 tRNA(Gly) + 34 tRNA(His) + 110 tRNA(Ile) + 167 tRNA(Leu) + 79 tRNA(Lys) + 34 tRNA(Met) + 77 tRNA(Phe) + 44 tRNA(Pro) + 139 tRNA(Ser) + 78 tRNA(Thr) + 7 tRNA(Trp) + 43 tRNA(Tyr) + 83 tRNA(Val) + YKL010C_peptide  (cytoplasm)

21098. r_YKL014C_peptide_translation
   7062 H2O + 3531 ATP + 3531 GTP + 68 Ala-tRNA(Ala) + 64 Arg-tRNA(Arg) + 126 Asn-tRNA(Asn) + 88 Asp-tRNA(Asp) + 15 Cys-tRNA(Cys) + 57 Gln-tRNA(Gln) + 117 Glu-tRNA(Glu) + 52 Gly-tRNA(Gly) + 25 His-tRNA(His) + 152 Ile-tRNA(Ile) + 211 Leu-tRNA(Leu) + 139 Lys-tRNA(Lys) + 38 Met-tRNA(Met) + 94 Phe-tRNA(Phe) + 51 Pro-tRNA(Pro) + 173 Ser-tRNA(Ser) + 105 Thr-tRNA(Thr) + 25 Trp-tRNA(Trp) + 68 Tyr-tRNA(Tyr) + 97 Val-tRNA(Val) -> 7062 H+ + 7062 phosphate + 3531 ADP + 3531 GDP + 68 tRNA(Ala) + 64 tRNA(Arg) + 126 tRNA(Asn) + 88 tRNA(Asp) + 15 tRNA(Cys) + 57 tRNA(Gln) + 117 tRNA(Glu) + 52 tRNA(Gly) + 25 tRNA(His) + 152 tRNA(Ile) + 211 tRNA(Leu) + 139 tRNA(Lys) + 38 tRNA(Met) + 94 tRNA(Phe) + 51 tRNA(Pro) + 173 tRNA(Ser) + 105 tRNA(Thr) + 25 tRNA(Trp) + 68 tRNA(Tyr) + 97 tRNA(Val) + YKL014C_peptide  (cytoplasm)

21099. r_YKL021C_peptide_translation
   1878 H2O + 939 ATP + 939 GTP + 22 Ala-tRNA(Ala) + 22 Arg-tRNA(Arg) + 23 Asn-tRNA(Asn) + 31 Asp-tRNA(Asp) + 8 Cys-tRNA(Cys) + 12 Gln-tRNA(Gln) + 35 Glu-tRNA(Glu) + 24 Gly-tRNA(Gly) + 17 His-tRNA(His) + 31 Ile-tRNA(Ile) + 42 Leu-tRNA(Leu) + 50 Lys-tRNA(Lys) + 10 Met-tRNA(Met) + 21 Phe-tRNA(Phe) + 9 Pro-tRNA(Pro) + 37 Ser-tRNA(Ser) + 27 Thr-tRNA(Thr) + 6 Trp-tRNA(Trp) + 13 Tyr-tRNA(Tyr) + 29 Val-tRNA(Val) -> 1878 H+ + 1878 phosphate + 939 ADP + 939 GDP + 22 tRNA(Ala) + 22 tRNA(Arg) + 23 tRNA(Asn) + 31 tRNA(Asp) + 8 tRNA(Cys) + 12 tRNA(Gln) + 35 tRNA(Glu) + 24 tRNA(Gly) + 17 tRNA(His) + 31 tRNA(Ile) + 42 tRNA(Leu) + 50 tRNA(Lys) + 10 tRNA(Met) + 21 tRNA(Phe) + 9 tRNA(Pro) + 37 tRNA(Ser) + 27 tRNA(Thr) + 6 tRNA(Trp) + 13 tRNA(Tyr) + 29 tRNA(Val) + YKL021C_peptide  (cytoplasm)

21100. r_YKL078W_peptide_translation
   2946 H2O + 1473 ATP + 1473 GTP + 41 Ala-tRNA(Ala) + 47 Arg-tRNA(Arg) + 29 Asn-tRNA(Asn) + 35 Asp-tRNA(Asp) + 13 Cys-tRNA(Cys) + 29 Gln-tRNA(Gln) + 51 Glu-tRNA(Glu) + 42 Gly-tRNA(Gly) + 10 His-tRNA(His) + 50 Ile-tRNA(Ile) + 72 Leu-tRNA(Leu) + 55 Lys-tRNA(Lys) + 18 Met-tRNA(Met) + 25 Phe-tRNA(Phe) + 29 Pro-tRNA(Pro) + 64 Ser-tRNA(Ser) + 39 Thr-tRNA(Thr) + 5 Trp-tRNA(Trp) + 24 Tyr-tRNA(Tyr) + 58 Val-tRNA(Val) -> 2946 H+ + 2946 phosphate + 1473 ADP + 1473 GDP + 41 tRNA(Ala) + 47 tRNA(Arg) + 29 tRNA(Asn) + 35 tRNA(Asp) + 13 tRNA(Cys) + 29 tRNA(Gln) + 51 tRNA(Glu) + 42 tRNA(Gly) + 10 tRNA(His) + 50 tRNA(Ile) + 72 tRNA(Leu) + 55 tRNA(Lys) + 18 tRNA(Met) + 25 tRNA(Phe) + 29 tRNA(Pro) + 64 tRNA(Ser) + 39 tRNA(Thr) + 5 tRNA(Trp) + 24 tRNA(Tyr) + 58 tRNA(Val) + YKL078W_peptide  (cytoplasm)

21101. r_YKL082C_peptide_translation
   1742 H2O + 871 ATP + 871 GTP + 28 Ala-tRNA(Ala) + 32 Arg-tRNA(Arg) + 16 Asn-tRNA(Asn) + 36 Asp-tRNA(Asp) + 21 Gln-tRNA(Gln) + 55 Glu-tRNA(Glu) + 18 Gly-tRNA(Gly) + 2 His-tRNA(His) + 21 Ile-tRNA(Ile) + 30 Leu-tRNA(Leu) + 84 Lys-tRNA(Lys) + 12 Met-tRNA(Met) + 7 Phe-tRNA(Phe) + 12 Pro-tRNA(Pro) + 29 Ser-tRNA(Ser) + 11 Thr-tRNA(Thr) + 3 Trp-tRNA(Trp) + 4 Tyr-tRNA(Tyr) + 14 Val-tRNA(Val) -> 1742 H+ + 1742 phosphate + 871 ADP + 871 GDP + 28 tRNA(Ala) + 32 tRNA(Arg) + 16 tRNA(Asn) + 36 tRNA(Asp) + 21 tRNA(Gln) + 55 tRNA(Glu) + 18 tRNA(Gly) + 2 tRNA(His) + 21 tRNA(Ile) + 30 tRNA(Leu) + 84 tRNA(Lys) + 12 tRNA(Met) + 7 tRNA(Phe) + 12 tRNA(Pro) + 29 tRNA(Ser) + 11 tRNA(Thr) + 3 tRNA(Trp) + 4 tRNA(Tyr) + 14 tRNA(Val) + YKL082C_peptide  (cytoplasm)

21102. r_YKL099C_peptide_translation
   1006 H2O + 503 ATP + 503 GTP + 9 Ala-tRNA(Ala) + 21 Arg-tRNA(Arg) + 10 Asn-tRNA(Asn) + 15 Asp-tRNA(Asp) + 20 Gln-tRNA(Gln) + 18 Glu-tRNA(Glu) + 7 Gly-tRNA(Gly) + 9 His-tRNA(His) + 7 Ile-tRNA(Ile) + 22 Leu-tRNA(Leu) + 41 Lys-tRNA(Lys) + 9 Met-tRNA(Met) + 9 Phe-tRNA(Phe) + 3 Pro-tRNA(Pro) + 23 Ser-tRNA(Ser) + 11 Thr-tRNA(Thr) + Trp-tRNA(Trp) + 5 Tyr-tRNA(Tyr) + 11 Val-tRNA(Val) -> 1006 H+ + 1006 phosphate + 503 ADP + 503 GDP + 9 tRNA(Ala) + 21 tRNA(Arg) + 10 tRNA(Asn) + 15 tRNA(Asp) + 20 tRNA(Gln) + 18 tRNA(Glu) + 7 tRNA(Gly) + 9 tRNA(His) + 7 tRNA(Ile) + 22 tRNA(Leu) + 41 tRNA(Lys) + 9 tRNA(Met) + 9 tRNA(Phe) + 3 tRNA(Pro) + 23 tRNA(Ser) + 11 tRNA(Thr) + tRNA(Trp) + 5 tRNA(Tyr) + 11 tRNA(Val) + YKL099C_peptide  (cytoplasm)

21103. r_YKL143W_peptide_translation
   1858 H2O + 929 ATP + 929 GTP + 24 Ala-tRNA(Ala) + 22 Arg-tRNA(Arg) + 26 Asn-tRNA(Asn) + 53 Asp-tRNA(Asp) + 20 Gln-tRNA(Gln) + 60 Glu-tRNA(Glu) + 20 Gly-tRNA(Gly) + 7 His-tRNA(His) + 19 Ile-tRNA(Ile) + 32 Leu-tRNA(Leu) + 44 Lys-tRNA(Lys) + 10 Met-tRNA(Met) + 19 Phe-tRNA(Phe) + 16 Pro-tRNA(Pro) + 37 Ser-tRNA(Ser) + 13 Thr-tRNA(Thr) + Trp-tRNA(Trp) + 16 Tyr-tRNA(Tyr) + 25 Val-tRNA(Val) -> 1858 H+ + 1858 phosphate + 929 ADP + 929 GDP + 24 tRNA(Ala) + 22 tRNA(Arg) + 26 tRNA(Asn) + 53 tRNA(Asp) + 20 tRNA(Gln) + 60 tRNA(Glu) + 20 tRNA(Gly) + 7 tRNA(His) + 19 tRNA(Ile) + 32 tRNA(Leu) + 44 tRNA(Lys) + 10 tRNA(Met) + 19 tRNA(Phe) + 16 tRNA(Pro) + 37 tRNA(Ser) + 13 tRNA(Thr) + tRNA(Trp) + 16 tRNA(Tyr) + 25 tRNA(Val) + YKL143W_peptide  (cytoplasm)

21104. r_YKL145W_peptide_translation
   1874 H2O + 937 ATP + 937 GTP + 32 Ala-tRNA(Ala) + 33 Arg-tRNA(Arg) + 19 Asn-tRNA(Asn) + 40 Asp-tRNA(Asp) + 6 Cys-tRNA(Cys) + 12 Gln-tRNA(Gln) + 38 Glu-tRNA(Glu) + 36 Gly-tRNA(Gly) + 3 His-tRNA(His) + 29 Ile-tRNA(Ile) + 35 Leu-tRNA(Leu) + 36 Lys-tRNA(Lys) + 13 Met-tRNA(Met) + 14 Phe-tRNA(Phe) + 26 Pro-tRNA(Pro) + 26 Ser-tRNA(Ser) + 26 Thr-tRNA(Thr) + 3 Trp-tRNA(Trp) + 11 Tyr-tRNA(Tyr) + 30 Val-tRNA(Val) -> 1874 H+ + 1874 phosphate + 937 ADP + 937 GDP + 32 tRNA(Ala) + 33 tRNA(Arg) + 19 tRNA(Asn) + 40 tRNA(Asp) + 6 tRNA(Cys) + 12 tRNA(Gln) + 38 tRNA(Glu) + 36 tRNA(Gly) + 3 tRNA(His) + 29 tRNA(Ile) + 35 tRNA(Leu) + 36 tRNA(Lys) + 13 tRNA(Met) + 14 tRNA(Phe) + 26 tRNA(Pro) + 26 tRNA(Ser) + 26 tRNA(Thr) + 3 tRNA(Trp) + 11 tRNA(Tyr) + 30 tRNA(Val) + YKL145W_peptide  (cytoplasm)